De Novo Triacylglycerol Biosynthesis TG(a-21:0/15:0/i-19:0) (SMP0110448, PW111491)

Organism: Bos taurus
Category: Metabolic

Summary:
A triglyceride (TG, triacylglycerol, TAG, or triacylglyceride) is an ester derived from glycerol and three fatty acids. Triglycerides are the main constituents of body fat in humans and other animals, as well as vegetable fat. They are also present in the blood to enable the bidirectional transference of adipose fat and blood glucose from the liver, and are a major component of human skin oils (Wikipedia). De novo biosynthesis of triglycerides is also known as the phosphatidic acid pathway, and it is mainly associated with the liver and adipose tissue. All membrane-localized enzymes are coloured dark green in the image. First, dihydroxyacetone phosphate (or glycerone phosphate) from glycolysis is used by the cytosolic enzyme glycerol-3-phosphate dehydrogenase [NAD(+)] to synthesize sn-glycerol 3-phosphate. Second, the mitochondrial outer membrane enzyme glycerol-3-phosphate acyltransferase esterifies an acyl-group to the sn-1 position of sn-glycerol 3-phosphate to form 1-acyl-sn-glycerol 3-phosphate (lysophosphatidic acid or LPA). The next three steps are localized to the endoplasmic reticulum membrane. The enzyme 1-acyl-sn-glycerol-3-phosphate acyltransferase converts LPA into phosphatidic acid (1,2-diacyl-sn-glycerol 3-phosphate) by esterifying an acyl-group to the sn-2 position of the glycerol backbone. Next, magnesium-dependent phosphatidate phosphatase catalyzes the conversion of phosphatidic acid into diacylglycerol. Last, the enzyme diacylglycerol O-acyltransferase synthesizes triacylglycerol from diacylglycerol and a fatty acyl-CoA.

Reactions:
1. NADH + Dihydroxyacetone phosphate + Hydrogen Ion => NAD + Glycerol 3-phosphate; enzyme: Glycerol-3-phosphate dehydrogenase [NAD(+)], cytoplasmic (GPD1)
2. Anteisoheneicosanoyl-CoA + Glycerol 3-phosphate => Coenzyme A + LPA(a-21:0/0:0); enzyme: Dihydroxyacetone phosphate acyltransferase (GNPAT)
3. Transport: LPA(a-21:0/0:0) [Mitochondrial Outer Membrane] => LPA(a-21:0/0:0) [Endoplasmic Reticulum Membrane]
4. Pentadecanoyl-CoA + LPA(a-21:0/0:0) => Coenzyme A + PA(a-21:0/15:0); enzyme: 1-acyl-sn-glycerol-3-phosphate acyltransferase alpha (AGPAT1)
5. Water + PA(a-21:0/15:0) => DG(a-21:0/15:0/0:0) + Phosphate; enzyme: Lipin 1 (LPIN1)
6. DG(a-21:0/15:0/0:0) + Isononadecanoyl-CoA => Coenzyme A + TG(a-21:0/15:0/i-19:0); enzyme: Diacylglycerol O-acyltransferase 1 (DGAT1)

Linked pathways:
Glycolysis via Dihydroxyacetone phosphate

Proteins:
Glycerol-3-phosphate dehydrogenase [NAD(+)], cytoplasmic (GPD1, Q5EA88); Dihydroxyacetone phosphate acyltransferase (GNPAT, A4IF87); Lipin 1 (LPIN1, E1BPE8); Diacylglycerol O-acyltransferase 1 (DGAT1, Q8MK44); 1-acyl-sn-glycerol-3-phosphate acyltransferase alpha (AGPAT1, Q95JH2)

Metabolites:
Anteisoheneicosanoyl-CoA; Coenzyme A; DG(a-21:0/15:0/0:0); Dihydroxyacetone phosphate; Glycerol 3-phosphate; Hydrogen Ion; Isononadecanoyl-CoA; LPA(a-21:0/0:0); NAD; NADH; PA(a-21:0/15:0); Pentadecanoyl-CoA; Phosphate; TG(a-21:0/15:0/i-19:0); Water